Porphyrin metabolism - Blochmannia endosymbiont of Camponotus (Colobopsis) obliquus 757
KEGG pathway ben00860
Organism: Blochmannia endosymbiont of Camponotus (Colobopsis) obliquus 757 (Prokaryotes > Bacteria > Enterobacteria > Blochmanniella)
Derived from the reference map by orthology, which does not show that the pathway is active here.
Class: Metabolism > Metabolism of cofactors and vitamins

Porphyrins are a group of chemical compounds with the backbone ring structure consisting of four linked pyrrole units. Metal complexes of porphyrins, as well as those of corrinoids with the one-carbon shorter ring structure, play important biological roles. They include iron-containing heme, magnesium-containing chlorophyll, nickel-containing coenzyme F430 and cobalt-containing cobamide (such as vitamin B12 coenzyme) as shown in this map.

Siroheme biosynthesis, glutamyl-tRNA => siroheme (module M00846, partly present):
1. L-Glutamyl-tRNA(Glu) => (S)-4-Amino-5-oxopentanoate. Reaction R04109. No gene is listed for this step.
2. (S)-4-Amino-5-oxopentanoate => 5-Aminolevulinate. Reaction R02272. No gene is listed for this step.
3. 5-Aminolevulinate => Porphobilinogen. Reaction R00036. No gene is listed for this step.
4. Porphobilinogen => Hydroxymethylbilane. 4 Porphobilinogen + H2O <=> Hydroxymethylbilane + 4 Ammonia (R00084, EC 2.5.1.61). Catalysed by hydroxymethylbilane synthase: hemC (BOBLI757_589).
5. Hydroxymethylbilane => Uroporphyrinogen III. Hydroxymethylbilane <=> Uroporphyrinogen III + H2O (R03165, EC 4.2.1.75). Catalysed by uroporphyrinogen-III synthase: hemD (BOBLI757_590).
6. Uroporphyrinogen III => Precorrin 2. 2 S-Adenosyl-L-methionine + Uroporphyrinogen III <=> 2 S-Adenosyl-L-homocysteine + Precorrin 2 (R03194, EC 2.1.1.107). Catalysed by uroporphyrin-III C-methyltransferase / precorrin-2 dehydrogenase / sirohydrochlorin ferrochelatase: cysG (BOBLI757_161).
7. Precorrin 2 => Sirohydrochlorin. Precorrin 2 + NAD+ <=> Sirohydrochlorin + NADH + H+ (R03947, EC 1.3.1.76). Catalysed by uroporphyrin-III C-methyltransferase / precorrin-2 dehydrogenase / sirohydrochlorin ferrochelatase: cysG.
8. Sirohydrochlorin => Siroheme. Siroheme + 2 H+ <=> Fe2+ + Sirohydrochlorin (R02864, EC 4.99.1.4). Catalysed by uroporphyrin-III C-methyltransferase / precorrin-2 dehydrogenase / sirohydrochlorin ferrochelatase: cysG.

Further reactions:
- L-Glutamate => L-Glutamyl-tRNA(Glu). tRNA(Glu) + L-Glutamate + ATP <=> L-Glutamyl-tRNA(Glu) + Diphosphate + AMP (R05578, EC 6.1.1.17). Catalysed by glutamyl-tRNA synthetase: gltX (BOBLI757_508).
- Fe2+ => Fe3+. Oxygen + 4 Fe2+ + 4 H+ <=> 4 Fe3+ + 2 H2O (R00078, EC 1.16.3.1). Catalysed by bacterioferritin: bfr (BOBLI757_190).
- Heme => Heme O. Heme + H2O + trans,trans-Farnesyl diphosphate <=> Heme O + Diphosphate (R07411, EC 2.5.1.141). Catalysed by heme o synthase: cyoE (BOBLI757_241).
